One subsystem of Gut microbiome atlas model msp_0627, a genome-scale metabolic model of Bifidobacterium breve (metagenomic species pangenome msp_0627): 5 reactions.
The model file names no subsystems; reactions are grouped by the subsystem or pathway that their identifiers have in BiGG, VMH, KEGG or MetaCyc, so a group may be only a fragment of its pathway.

1. 2,3-Dihydroxybenzoate carboxy-lyase, EC 4.1.1.46
   H+ + 2,3-Dihydroxybenzoate => CO2 + Catechol  (cytosol)

2. 2-hydroxymuconic semi-aldehyde, EC 3.7.1.9
   H2O + 2-Hydroxymuconic semialdehyde => Formate + H+ + Oxopent-4-enoate  (cytosol)

3. Glutaconyl-1-CoA carboxy-lyase, EC 4.1.1.70
   H+ + Glutaconyl-1-CoA => CO2 + Crotonyl-CoA  (cytosol)

4. 4-Carboxymuconolactone carboxy-lyase, EC 4.1.1.44
   H+ + 4-Carboxymuconolactone <=> CO2 + 3-oxoadipate-enol-lactone  (cytosol)

5. 4-Carboxymethylbut-3-en-4-olide enol-lactonohydrolase, EC 3.1.1.24
   H2O + 3-oxoadipate-enol-lactone => H+ + 3-Oxoadipate  (cytosol)

Subsystem: Benzoate degradation